recon2 (ImNotaGit/MTA): Pentose phosphate pathway
Organism: Homo sapiens
39 reactions and 32 genes.

reaction | equation | compartment | EC | gene rule | PMID
arabinose reductase | H+ + NADPH + L-arabinose => NADP+ + L-arabinitol | cytosol | 1.1.1.21 | (AKR1A1) or (AKR7A2) or (AKR1A1) or (AKR1B1) | 12071861, 12359133, 15234337, 9823300
L-arabinitol 4-dehydrogenase | NAD+ + L-arabinitol <=> H+ + NADH + L-xylulose | cytosol | 1.1.1.12 | - | 12359133, 13922173, 15234337
dehydro-L-gulonate decarboxylase | H+ + 3-dehydro-L-gulonate <=> CO2 + L-xylulose | cytosol | 4.1.1.34 | - | 6821187
xylulose reductase | H+ + NADPH + L-xylulose <=> NADP+ + xylitol | cytosol | 1.1.1.10 | DCXR | 11882650, 6821187
xylitol dehydrogenase (D-xyulose-forming) | NAD+ + xylitol <=> H+ + NADH + D-xylulose | cytosol | 1.1.1.9 | - | 6821187
xylulokinase | ATP + D-xylulose => ADP + H+ + D-xylulose 5-phosphate(2-) | cytosol | 2.7.1.17 | XYLB | -
ribulose 5-phosphate 3-epimerase | D-ribulose 5-phosphate(2-) <=> D-xylulose 5-phosphate(2-) | cytosol | 5.1.3.1 | (RPE) or (RPE) | -
transketolase | alpha-D-Ribose 5-phosphate + D-xylulose 5-phosphate(2-) <=> Glyceraldehyde 3-phosphate + Sedoheptulose 7-phosphate | cytosol | 2.2.1.1 | (TKT) or (TKTL2) or (TKTL1) | -
transaldolase | Glyceraldehyde 3-phosphate + Sedoheptulose 7-phosphate <=> D-Fructose 6-phosphate + D-Erythrose 4-phosphate | cytosol | 2.2.1.2 | TALDO1 | -
transketolase | D-xylulose 5-phosphate(2-) + D-Erythrose 4-phosphate <=> Glyceraldehyde 3-phosphate + D-Fructose 6-phosphate | cytosol | 2.2.1.1 | (TKT) or (TKTL2) or (TKTL1) | -
ribulose 5-phosphate 3-epimerase | 2 D-ribulose 5-phosphate(2-) <=> 2 D-xylulose 5-phosphate(2-) | cytosol | 5.1.3.1 | - | 4382012, 13575411
xylitol:NAD oxidoreductase Pentose and glucuronate interconversions EC:1.1.1.15 | NAD+ + xylitol <=> H+ + NADH + L-xylulose | cytosol | 1.1.1.15 | (AA526438.1) or (H17063.1) or (MECR) or (PECR) | 13373783
Deoxyribokinase | ATP + 2-deoxy-D-ribose => ADP + H+ + 2-deoxy-D-ribose 5-phosphate(2-) | cytosol | 2.7.1.15 | RBKS | 9693094
deoxyribose-phosphate aldolase | 2-deoxy-D-ribose 5-phosphate(2-) => acetaldehyde + Glyceraldehyde 3-phosphate | cytosol | 4.1.2.4 | - | -
2-Deoxy-D-ribose 1-phosphate 1,5-phosphomutase Pentose phosphate pathway EC:5.4.2.7 | 2-Deoxy-D-ribose 1-phosphate <=> 2-deoxy-D-ribose 5-phosphate(2-) | cytosol | 5.4.2.7 | (MTHFS) or (ST20) | 3023765
glucose-6-phosphate dehydrogenase, endoplasmic reticulum | NAD+ + D-Glucose 6-phosphate <=> H+ + NADH + 6-phospho-D-glucono-1,5-lactone | endoplasmic reticulum | 1.1.1.47 | H6PD | 10349511, 12831846, 2156506
glucose 6-phosphate dehydrogenase, endoplasmic reticulum | NADP+ + D-Glucose 6-phosphate <=> H+ + NADPH + 6-phospho-D-glucono-1,5-lactone | endoplasmic reticulum | 1.1.1.47 | H6PD | 10349511, 12831846, 2156506
6-phosphogluconolactonase, endoplasmic reticulum | H2O + 6-phospho-D-glucono-1,5-lactone => H+ + 6-Phospho-D-gluconate | endoplasmic reticulum | 3.1.1.31 | H6PD | 10349511, 12831846, 2156506
phosphogluconate dehydrogenase, endoplasmic reticulum | NADP+ + 6-Phospho-D-gluconate => NADPH + CO2 + D-ribulose 5-phosphate(2-) | endoplasmic reticulum | 1.1.1.44 | - | 2156506
D-Ribose-5-phosphate ketol-isomerase Pentose phosphate pathway EC:5.3.1.6 | alpha-D-Ribose 5-phosphate <=> D-ribulose 5-phosphate(2-) | endoplasmic reticulum | 5.3.1.6 | GALT | 14690456, 14988808, 15234337, 2843500
glucose 6-phosphate dehydrogenase | NADP+ + D-Glucose 6-phosphate <=> H+ + NADPH + 6-phospho-D-glucono-1,5-lactone | cytosol | 1.1.1.49 | G6PD | -
6-phosphogluconolactonase | H2O + 6-phospho-D-glucono-1,5-lactone => H+ + 6-Phospho-D-gluconate | cytosol | 3.1.1.31 | PGLS | -
phosphogluconate dehydrogenase | NADP+ + 6-Phospho-D-gluconate => NADPH + CO2 + D-ribulose 5-phosphate(2-) | cytosol | 1.1.1.44 | PGD | 8978909
ribose-5-phosphate isomerase | alpha-D-Ribose 5-phosphate <=> D-ribulose 5-phosphate(2-) | cytosol | 5.3.1.6 | RPIA | -
RE0124 | ATP + D-gluconate <=> ADP + H+ + 6-Phospho-D-gluconate | cytosol | 2.3.1.57 | - | 10978316
phosphogluconate dehydrogenase | 3 NADP+ + 3 6-Phospho-D-gluconate => 3 NADPH + 3 CO2 + 3 D-ribulose 5-phosphate(2-) | cytosol | 1.1.1.44 | PGD | 4382012, 13575411
6-phosphogluconolactonase | 3 H2O + 3 6-phospho-D-glucono-1,5-lactone => 3 H+ + 3 6-Phospho-D-gluconate | cytosol | 3.1.1.31 | PGLS | 4382012, 13575411
L-gulonate 3-dehydrogenase | NAD+ + L-gulonate <=> H+ + NADH + 3-dehydro-L-gulonate | cytosol | 1.1.1.45 | - | 6821187
gulonate dehydrogenase, endoplasmic reticulum | H+ + NADPH + D-glucuronate <=> NADP+ + L-gulonate | endoplasmic reticulum | 1.1.1.19 | - | 9296457
phosphopentomutase | alpha-D-Ribose 1-phosphate <=> alpha-D-Ribose 5-phosphate | cytosol | 5.4.2.7 | PGM1 | -
phosphoribosylpyrophosphate synthetase | ATP + alpha-D-Ribose 5-phosphate <=> H+ + AMP + 5-Phospho-alpha-D-ribose 1-diphosphate | cytosol | 2.7.6.1 | (PRPS1L1) or (PRPS1) or (PRPS1L1) or (PRPS2) | -
ribokinase | ATP + D-ribose => ADP + H+ + alpha-D-Ribose 5-phosphate | cytosol | 2.7.1.15 | RBKS | -
D-ribulokinase | ATP + D-ribulose => ADP + H+ + D-ribulose 5-phosphate(2-) | cytosol | 2.7.1.47 | RBKS | 15234337
UDPglucuronate uridine-monophosphohydrolase | H2O + UDP-D-glucuronate => 2 H+ + UMP + D-Glucuronate 1-phosphate | cytosol | - | - | -
Glucuronate 1-phosphate phosphatase | H2O + D-Glucuronate 1-phosphate => phosphate + D-glucuronate | cytosol | - | - | -
UDPglucuronate uridine-diphosphohydrolase | H2O + UDP-D-glucuronate => H+ + UDP + D-glucuronate | cytosol | 2.4.1.17, 3.2.1 | - | 9296457
Ribitol:NAD+ 2-oxidoreductase Pentose and glucuronate interconversions EC:1.1.1.56 | H+ + NADH + D-ribose <=> NAD+ + D-ribitol | cytosol | 1.1.1.21 | (ALDH1A3) or (ALDH3A1) or (ALDH3B1) or (ALDH3B2) or (U37519.1) | 15234337
glucose 6-phosphate dehydrogenase | 3 NADP+ + 3 D-Glucose 6-phosphate => 3 H+ + 3 NADPH + 3 6-phospho-D-glucono-1,5-lactone | cytosol | - | G6PD | 4382012, 13575411
hydrolysis of glycylphenylalanine | H2O + Glycylphenylalanine <=> Glycine + L-phenylalanine | cytosol | 3.4.11.2, 3.4.13 | - | -

Genes: AKR1A1, AKR7A2, AKR1B1, RBKS, H6PD, G6PD, PGD, PGLS, PGM1, PRPS1L1, PRPS1, PRPS2, RPE, RPIA, TALDO1, TKT, TKTL2, TKTL1, XYLB, DCXR, GALT, MTHFS, ST20, AA526438.1, H17063.1, MECR, PECR, ALDH1A3, ALDH3A1, ALDH3B1, ALDH3B2, U37519.1